Path2Models BMID000000140777: Glucosinolate biosynthesis
Organism: Mycobacterium bovis (strain ATCC BAA-935 / AF2122/97)
3 reactions and 2 genes.
The model assigns no subsystems; reactions are grouped by the KEGG pathway of their KEGG reaction, so a group may be only a fragment of its pathway. Arrows are two-way because the pipeline did not curate directions.

reaction | equation | compartment | EC | gene rule | PMID
MNXR32586_i: L-Valine:2-oxoglutarate aminotransferase | 3-methyl-2-oxobutanoate + L-glutamate <=> L-valine zwitterion + 2-oxoglutarate | intracellular | 2.6.1.42, 2.6.1.6 | Mb2233c or Mb0344c | -
MNXR31743_i: L-Isoleucine:2-oxoglutarate aminotransferase | 2-oxoglutarate + L-isoleucine zwitterion <=> (S)-3-methyl-2-oxovalerate + L-glutamate | intracellular | 2.6.1.42, 2.6.1.67 | Mb2233c | -
MNXR31792_i: L-Leucine:2-oxoglutarate aminotransferase | 4-methyl-2-oxopentanoate + L-glutamate <=> L-leucine zwitterion + 2-oxoglutarate | intracellular | 2.6.1.42, 2.6.1.6, 2.6.1.67 | Mb2233c | -